# Metabolic pathways - Brucella abortus BER (part 4 of 8)
KEGG pathway babs01100
Organism: Brucella abortus BER (Prokaryotes > Bacteria > Alphaproteobacteria > Brucella)
Derived from the reference map by orthology, which does not show that the pathway is active here.

[Cobalamin biosynthesis, anaerobic, uroporphyrinogen III => sirohydrochlorin => cobyrinate a,c-diamide (module M00924, partly present)]
1) Uroporphyrinogen III <=> Precorrin 2. 2 S-Adenosyl-L-methionine + Uroporphyrinogen III <=> 2 S-Adenosyl-L-homocysteine + Precorrin 2 (R03194, EC 2.1.1.107). Catalysed by uroporphyrin-III C-methyltransferase / precorrin-2 dehydrogenase / sirohydrochlorin ferrochelatase: cobA (DK51_1273); uroporphyrin-III C-methyltransferase: cobA (DK51_184).
2) Precorrin 2 <=> Sirohydrochlorin. Precorrin 2 + NAD+ <=> Sirohydrochlorin + NADH + H+ (R03947, EC 1.3.1.76). Catalysed by uroporphyrin-III C-methyltransferase / precorrin-2 dehydrogenase / sirohydrochlorin ferrochelatase: cobA.
3) Sirohydrochlorin <=> Cobalt-sirohydrochlorin. Reaction R05807. No gene is listed for this step.
4) Cobalt-sirohydrochlorin <=> Cobalt-factor III. Cobalt-sirohydrochlorin + S-Adenosyl-L-methionine <=> Cobalt-factor III + S-Adenosyl-L-homocysteine (R05808, EC 2.1.1.151). Catalysed by precorrin-2/cobalt-factor-2 C20-methyltransferase: cobI (DK51_193).
5) Cobalt-factor III <=> Cobalt-precorrin 4. S-Adenosyl-L-methionine + Cobalt-factor III + Reduced acceptor <=> S-Adenosyl-L-homocysteine + Cobalt-precorrin 4 + Acceptor (R11580, EC 2.1.1.272). Catalysed by precorrin-3B C17-methyltransferase / cobalt-factor III methyltransferase: DK51_180; cobalt-precorrin 5A hydrolase / cobalt-factor III methyltransferase / precorrin-3B C17-methyltransferase: cobJ (DK51_192).
6) Cobalt-precorrin 4 <=> Cobalt-precorrin 5A. Cobalt-precorrin 4 + S-Adenosyl-L-methionine <=> Cobalt-precorrin 5A + S-Adenosyl-L-homocysteine (R05810, EC 2.1.1.271). Catalysed by precorrin-4/cobalt-precorrin-4 C11-methyltransferase: cobM (DK51_182).
7) Cobalt-precorrin 5A <=> Cobalt-precorrin 5B. Cobalt-precorrin 5A + H2O <=> Cobalt-precorrin 5B + Acetaldehyde (R07772, EC 3.7.1.12). Catalysed by cobalt-precorrin 5A hydrolase / cobalt-factor III methyltransferase / precorrin-3B C17-methyltransferase: cobJ.
8) Cobalt-precorrin 5B <=> Cobalt-precorrin 6. Cobalt-precorrin 5B + S-Adenosyl-L-methionine <=> Cobalt-precorrin 6 + S-Adenosyl-L-homocysteine (R07773, EC 2.1.1.195). Catalysed by cobalt-precorrin-5B (C1)-methyltransferase: cbiD (DK51_183).
9) Cobalt-precorrin 6 <=> Cobalt-dihydro-precorrin 6. Cobalt-precorrin 6 + NADH + H+ <=> Cobalt-dihydro-precorrin 6 + NAD+ (R05812, EC 1.3.1.106). Catalysed by precorrin-6A/cobalt-precorrin-6A reductase: DK51_181.
10) Cobalt-dihydro-precorrin 6 <=> Cobalt-precorrin 7. Cobalt-dihydro-precorrin 6 + S-Adenosyl-L-methionine <=> Cobalt-precorrin 7 + S-Adenosyl-L-homocysteine + CO2 (R07774, EC 2.1.1.196). Catalysed by precorrin-6B C5,15-methyltransferase / cobalt-precorrin-6B C5,C15-methyltransferase: cbiT (DK51_196).
11) Cobalt-precorrin 7 <=> Cobalt-precorrin 8. Cobalt-precorrin 7 + S-Adenosyl-L-methionine <=> Cobalt-precorrin 8 + S-Adenosyl-L-homocysteine (R07775, EC 2.1.1.289). Catalysed by precorrin-6B C5,15-methyltransferase / cobalt-precorrin-6B C5,C15-methyltransferase: cbiT.
12) Cobalt-precorrin 8 <=> Cobyrinate (R05814, EC 5.4.99.60). Catalysed by precorrin-8X/cobalt-precorrin-8 methylmutase: DK51_194.
13) Cobyrinate <=> Cob(II)yrinate a,c diamide. Cobyrinate + 2 L-Glutamine + 2 ATP + 2 H2O <=> Cob(II)yrinate a,c diamide + 2 L-Glutamate + 2 ADP + 2 Orthophosphate (R05815, EC 6.3.5.11). Catalysed by cobyrinic acid a,c-diamide synthase: cobB (DK51_185).

[Heme biosynthesis, plants and bacteria, glutamate => heme (module M00121, partly present)]
1) L-Glutamate <=> L-Glutamyl-tRNA(Glu). tRNA(Glu) + L-Glutamate + ATP <=> L-Glutamyl-tRNA(Glu) + Diphosphate + AMP (R05578, EC 6.1.1.17). Catalysed by glutamyl-tRNA synthetase: gltX (DK51_323), gltX (DK51_453).
2) L-Glutamyl-tRNA(Glu) <=> (S)-4-Amino-5-oxopentanoate. Reaction R04109. No gene is listed for this step.
3) (S)-4-Amino-5-oxopentanoate <=> 5-Aminolevulinate. 5-Aminolevulinate <=> (S)-4-Amino-5-oxopentanoate (R02272, EC 5.4.3.8). Catalysed by glutamate-1-semialdehyde 2,1-aminomutase: DK51_2744.
4) 5-Aminolevulinate <=> Porphobilinogen. 2 5-Aminolevulinate <=> Porphobilinogen + 2 H2O (R00036, EC 4.2.1.24). Catalysed by porphobilinogen synthase: hemB (DK51_696).
5) Porphobilinogen <=> Hydroxymethylbilane. 4 Porphobilinogen + H2O <=> Hydroxymethylbilane + 4 Ammonia (R00084, EC 2.5.1.61). Catalysed by hydroxymethylbilane synthase: hemC (DK51_1727).
6) Hydroxymethylbilane <=> Uroporphyrinogen III. Hydroxymethylbilane <=> Uroporphyrinogen III + H2O (R03165, EC 4.2.1.75). Catalysed by uroporphyrinogen-III synthase: DK51_1728.
7) Uroporphyrinogen III <=> Coproporphyrinogen III. Uroporphyrinogen III <=> Coproporphyrinogen III + 4 CO2 (R03197, EC 4.1.1.37). Catalysed by uroporphyrinogen decarboxylase: hemE (DK51_1556).
8) Coproporphyrinogen III <=> Protoporphyrinogen IX. Coproporphyrinogen III + Oxygen <=> Protoporphyrinogen IX + 2 CO2 + 2 H2O (R03220, EC 1.3.3.3). Catalysed by coproporphyrinogen III oxidase: DK51_2034. Alternatively: Coproporphyrinogen III + 2 S-Adenosyl-L-methionine <=> Protoporphyrinogen IX + 2 CO2 + 2 L-Methionine + 2 5'-Deoxyadenosine (R06895, EC 1.3.98.3). Catalysed by oxygen-independent coproporphyrinogen III oxidase: hemN (DK51_2617), hemN (DK51_794).
9) Protoporphyrinogen IX <=> Protoporphyrin. Protoporphyrinogen IX + 3 Acceptor <=> Protoporphyrin + 3 Reduced acceptor (R12605, EC 1.3.99.-). Catalysed by protoporphyrinogen IX oxidase: DK51_1557.
10) Protoporphyrin <=> Heme. Protoporphyrin + Fe2+ <=> Heme + 2 H+ (R00310, EC 4.98.1.1). Catalysed by protoporphyrin/coproporphyrin ferrochelatase: hemH (DK51_2542).

[Cobalamin biosynthesis, aerobic, uroporphyrinogen III => precorrin 2 => cobyrinate a,c-diamide (module M00925, partly present)]
1) Uroporphyrinogen III <=> Precorrin 2. Reaction R03194 (cobA), as in step 1 of module M00924.
2) Precorrin 2 <=> Precorrin 3A. S-Adenosyl-L-methionine + Precorrin 2 <=> S-Adenosyl-L-homocysteine + Precorrin 3A + H+ (R03948, EC 2.1.1.130). Catalysed by precorrin-2/cobalt-factor-2 C20-methyltransferase: cobI.
3) Precorrin 3A <=> Precorrin 3B. Precorrin 3A + Oxygen + NADH + H+ <=> Precorrin 3B + NAD+ + H2O (R05217, EC 1.14.13.83). Catalysed by precorrin-3B synthase: cobG (DK51_195).
4) Precorrin 3B <=> Precorrin 4. S-Adenosyl-L-methionine + Precorrin 3B <=> S-Adenosyl-L-homocysteine + Precorrin 4 (R05180, EC 2.1.1.131). Catalysed by precorrin-3B C17-methyltransferase / cobalt-factor III methyltransferase: DK51_180; cobalt-precorrin 5A hydrolase / cobalt-factor III methyltransferase / precorrin-3B C17-methyltransferase: cobJ.
5) Precorrin 4 <=> Precorrin 5. S-Adenosyl-L-methionine + Precorrin 4 <=> S-Adenosyl-L-homocysteine + Precorrin 5 (R05181, EC 2.1.1.133). Catalysed by precorrin-4/cobalt-precorrin-4 C11-methyltransferase: cobM.
6) Precorrin 5 <=> Precorrin 6X. Reaction R05219. No gene is listed for this step.
7) Precorrin 6X <=> Precorrin 6Y. Precorrin 6Y + NADP+ <=> Precorrin 6X + NADPH + H+ (R05150, EC 1.3.1.54). Catalysed by precorrin-6A/cobalt-precorrin-6A reductase: DK51_181.
8) Precorrin 6Y <=> Precorrin 8X. 2 S-Adenosyl-L-methionine + Precorrin 6Y <=> 2 S-Adenosyl-L-homocysteine + Precorrin 8X + CO2 (R05149, EC 2.1.1.132). Catalysed by precorrin-6B C5,15-methyltransferase / cobalt-precorrin-6B C5,C15-methyltransferase: cbiT.
9) Precorrin 8X <=> Hydrogenobyrinate (R05177, EC 5.4.99.61). Catalysed by precorrin-8X/cobalt-precorrin-8 methylmutase: DK51_194.
10) Hydrogenobyrinate <=> Hydrogenobyrinate a,c diamide. Hydrogenobyrinate + 2 L-Glutamine + 2 ATP + 2 H2O <=> Hydrogenobyrinate a,c diamide + 2 Orthophosphate + 2 L-Glutamate + 2 ADP (R05224, EC 6.3.5.9). Catalysed by cobyrinic acid a,c-diamide synthase: cobB.
11) Hydrogenobyrinate a,c diamide <=> Cob(II)yrinate a,c diamide. Hydrogenobyrinate a,c diamide + Cobalt ion + ATP + H2O <=> Cob(II)yrinate a,c diamide + Orthophosphate + ADP + H+ (R05227, EC 6.6.1.2). Catalysed by cobaltochelatase CobN: cobN (DK51_175); cobaltochelatase CobS: cobS (DK51_1601); cobaltochelatase CobT: cobT (DK51_1602).

[KDO2-lipid A biosynthesis, Raetz pathway, LpxL-LpxM type (module M00060, partly present)]
1) UDP-N-acetyl-alpha-D-glucosamine <=> UDP-3-O-(3-hydroxytetradecanoyl)-N-acetylglucosamine. (3R)-3-Hydroxytetradecanoyl-[acyl-carrier protein] + UDP-N-acetyl-alpha-D-glucosamine <=> Acyl-carrier protein + UDP-3-O-(3-hydroxytetradecanoyl)-N-acetylglucosamine (R04567, EC 2.3.1.129). Catalysed by UDP-N-acetylglucosamine acyltransferase: lpxA (DK51_319).
2) UDP-3-O-(3-hydroxytetradecanoyl)-N-acetylglucosamine <=> UDP-3-O-(3-hydroxytetradecanoyl)-D-glucosamine. UDP-3-O-(3-hydroxytetradecanoyl)-N-acetylglucosamine + H2O <=> UDP-3-O-(3-hydroxytetradecanoyl)-D-glucosamine + Acetate (R04587, EC 3.5.1.108). Catalysed by UDP-3-O-[3-hydroxymyristoyl] N-acetylglucosamine deacetylase: lpxC (DK51_68).
3) UDP-3-O-(3-hydroxytetradecanoyl)-D-glucosamine <=> UDP-2,3-bis(3-hydroxytetradecanoyl)glucosamine. UDP-3-O-(3-hydroxytetradecanoyl)-D-glucosamine + (3R)-3-Hydroxytetradecanoyl-[acyl-carrier protein] <=> UDP-2,3-bis(3-hydroxytetradecanoyl)glucosamine + Acyl-carrier protein (R04550, EC 2.3.1.191). Catalysed by UDP-3-O-[3-hydroxymyristoyl] glucosamine N-acyltransferase: lpxD (DK51_317).
4) UDP-2,3-bis(3-hydroxytetradecanoyl)glucosamine <=> Lipid X. UDP-2,3-bis(3-hydroxytetradecanoyl)glucosamine + H2O <=> UMP + Lipid X (R04549, EC 3.6.1.54). Catalysed by UDP-2,3-diacylglucosamine hydrolase: DK51_320.
5) UDP-2,3-bis(3-hydroxytetradecanoyl)glucosamine + Lipid X <=> Lipid A disaccharide. UDP-2,3-bis(3-hydroxytetradecanoyl)glucosamine + Lipid X <=> UDP + Lipid A disaccharide (R04606, EC 2.4.1.182). Catalysed by lipid-A-disaccharide synthase: lpxB (DK51_321).
6) Lipid A disaccharide <=> 2,3,2'3'-Tetrakis(3-hydroxytetradecanoyl)-D-glucosaminyl-1,6-beta-D-glucosamine 1,4'-bisphosphate. ATP + Lipid A disaccharide <=> ADP + 2,3,2'3'-Tetrakis(3-hydroxytetradecanoyl)-D-glucosaminyl-1,6-beta-D-glucosamine 1,4'-bisphosphate (R04657, EC 2.7.1.130). Catalysed by tetraacyldisaccharide 4'-kinase: lpxK (DK51_2417).
7) 2,3,2'3'-Tetrakis(3-hydroxytetradecanoyl)-D-glucosaminyl-1,6-beta-D-glucosamine 1,4'-bisphosphate <=> 3-Deoxy-D-manno-octulosonyl-lipid IV(A). 2,3,2'3'-Tetrakis(3-hydroxytetradecanoyl)-D-glucosaminyl-1,6-beta-D-glucosamine 1,4'-bisphosphate + CMP-3-deoxy-D-manno-octulosonate <=> 3-Deoxy-D-manno-octulosonyl-lipid IV(A) + CMP (R04658, EC 2.4.99.12). Catalysed by 3-deoxy-D-manno-octulosonic-acid transferase: DK51_2418.
8) 3-Deoxy-D-manno-octulosonyl-lipid IV(A) <=> KDO2-lipid IVA. 3-Deoxy-D-manno-octulosonyl-lipid IV(A) + CMP-3-deoxy-D-manno-octulosonate <=> KDO2-lipid IVA + CMP (R05074, EC 2.4.99.13). Catalysed by 3-deoxy-D-manno-octulosonic-acid transferase: DK51_2418.
9) KDO2-lipid IVA <=> Lauroyl-KDO2-lipid IV(A). Dodecanoyl-[acyl-carrier protein] + KDO2-lipid IVA <=> Lauroyl-KDO2-lipid IV(A) + Acyl-carrier protein (R05146, EC 2.3.1.241). Catalysed by Kdo2-lipid IVA lauroyltransferase/acyltransferase: DK51_611.
10) Lauroyl-KDO2-lipid IV(A) <=> KDO2-lipid A. Reaction R05075. No gene is listed for this step.

[Cobalamin biosynthesis, cobyrinate a,c-diamide => cobalamin (module M00122, partly present)]
1) Cob(II)yrinate a,c diamide <=> Adenosyl cobyrinate a,c diamide. 2 ATP + 2 Cob(II)yrinate a,c diamide + [Reduced NADPH---hemoprotein reductase] <=> 2 Triphosphate + 2 Adenosyl cobyrinate a,c diamide + [Oxidized NADPH---hemoprotein reductase] (R12184, EC 2.5.1.17). Catalysed by cob(I)alamin adenosyltransferase: DK51_1646; cob(I)alamin adenosyltransferase: cobO (DK51_176).
2) Adenosyl cobyrinate a,c diamide <=> Adenosyl cobyrinate hexaamide. Adenosyl cobyrinate a,c diamide + 4 L-Glutamine + 4 ATP + 4 H2O <=> Adenosyl cobyrinate hexaamide + 4 L-Glutamate + 4 Orthophosphate + 4 ADP (R05225, EC 6.3.5.10). Catalysed by adenosylcobyric acid synthase: cobQ (DK51_170).
3) Adenosyl cobyrinate hexaamide <=> Adenosyl cobinamide. ATP + Adenosyl cobyrinate hexaamide + (R)-1-Aminopropan-2-ol <=> ADP + Orthophosphate + Adenosyl cobinamide (R07302, EC 6.3.1.10). Catalysed by cobalamin biosynthesis protein CobC: DK51_186; adenosylcobinamide-phosphate synthase: cobD (DK51_188).
4) Adenosyl cobinamide <=> Adenosyl cobinamide phosphate. Adenosyl cobinamide + ATP <=> Adenosyl cobinamide phosphate + ADP (R05221, EC 2.7.1.156). Catalysed by adenosylcobinamide kinase / adenosylcobinamide-phosphate guanylyltransferase: cobP (DK51_173). Alternatively: Adenosyl cobinamide + GTP <=> Adenosyl cobinamide phosphate + GDP (R06558, EC 2.7.1.156). Catalysed by adenosylcobinamide kinase / adenosylcobinamide-phosphate guanylyltransferase: cobP.
- Alternative to steps 3-4: Adenosyl cobyrinate hexaamide <=> Adenosyl cobinamide phosphate. Adenosyl cobyrinate hexaamide + D-1-Aminopropan-2-ol O-phosphate + ATP <=> Adenosyl cobinamide phosphate + ADP + Orthophosphate (R06529, EC 6.3.1.10). Catalysed by cobalamin biosynthesis protein CobC: DK51_186; adenosylcobinamide-phosphate synthase: cobD.
5) Adenosyl cobinamide phosphate <=> Adenosine-GDP-cobinamide. Adenosyl cobinamide phosphate + GTP <=> Adenosine-GDP-cobinamide + Diphosphate (R05222, EC 2.7.7.62). Catalysed by adenosylcobinamide kinase / adenosylcobinamide-phosphate guanylyltransferase: cobP.
6) New starting compound: Dimethylbenzimidazole <=> N1-(5-Phospho-alpha-D-ribosyl)-5,6-dimethylbenzimidazole. Nicotinate D-ribonucleotide + Dimethylbenzimidazole <=> Nicotinate + N1-(5-Phospho-alpha-D-ribosyl)-5,6-dimethylbenzimidazole + H+ (R04148, EC 2.4.2.21). Catalysed by nicotinate-nucleotide--dimethylbenzimidazole phosphoribosyltransferase: cobT (DK51_596).
7) N1-(5-Phospho-alpha-D-ribosyl)-5,6-dimethylbenzimidazole <=> alpha-Ribazole. Reaction R04594. No gene is listed for this step.
8) Adenosine-GDP-cobinamide + alpha-Ribazole <=> Cobamide coenzyme. Cobamide coenzyme + GMP <=> Adenosine-GDP-cobinamide + alpha-Ribazole (R05223, EC 2.7.8.26). Catalysed by adenosylcobinamide-GDP ribazoletransferase: cobS (DK51_597).

[Riboflavin biosynthesis, plants and bacteria, GTP => riboflavin/FMN/FAD (module M00125, partly present)]
1) GTP <=> 2,5-Diamino-6-(5-phospho-D-ribosylamino)pyrimidin-4(3H)-one. GTP + 4 H2O <=> Formate + 2,5-Diamino-6-(5-phospho-D-ribosylamino)pyrimidin-4(3H)-one + 2 Orthophosphate (R00425, EC 3.5.4.25). Catalysed by 3,4-dihydroxy 2-butanone 4-phosphate synthase / GTP cyclohydrolase II: ribB (DK51_1008).
2) 2,5-Diamino-6-(5-phospho-D-ribosylamino)pyrimidin-4(3H)-one <=> 5-Amino-6-(5'-phosphoribosylamino)uracil. 2,5-Diamino-6-(5-phospho-D-ribosylamino)pyrimidin-4(3H)-one + H2O <=> 5-Amino-6-(5'-phosphoribosylamino)uracil + Ammonia (R03459, EC 3.5.4.26). Catalysed by diaminohydroxyphosphoribosylaminopyrimidine deaminase / 5-amino-6-(5-phosphoribosylamino)uracil reductase: ribD (DK51_689).
3) 5-Amino-6-(5'-phosphoribosylamino)uracil <=> 5-Amino-6-(5'-phospho-D-ribitylamino)uracil. 5-Amino-6-(5'-phospho-D-ribitylamino)uracil + NADP+ <=> 5-Amino-6-(5'-phosphoribosylamino)uracil + NADPH + H+ (R03458, EC 1.1.1.193). Catalysed by diaminohydroxyphosphoribosylaminopyrimidine deaminase / 5-amino-6-(5-phosphoribosylamino)uracil reductase: ribD.
4) 5-Amino-6-(5'-phospho-D-ribitylamino)uracil <=> 5-Amino-6-(1-D-ribitylamino)uracil. Reaction R07280. No gene is listed for this step.
5) New starting compound: D-Ribulose 5-phosphate <=> L-3,4-Dihydroxybutan-2-one 4-phosphate. D-Ribulose 5-phosphate <=> L-3,4-Dihydroxybutan-2-one 4-phosphate + Formate (R07281, EC 4.1.99.12). Catalysed by 3,4-dihydroxy 2-butanone 4-phosphate synthase / GTP cyclohydrolase II: ribB.
6) 5-Amino-6-(1-D-ribitylamino)uracil + L-3,4-Dihydroxybutan-2-one 4-phosphate <=> 6,7-Dimethyl-8-(D-ribityl)lumazine. 5-Amino-6-(1-D-ribitylamino)uracil + L-3,4-Dihydroxybutan-2-one 4-phosphate <=> 6,7-Dimethyl-8-(D-ribityl)lumazine + 2 H2O + Orthophosphate (R04457, EC 2.5.1.78). Catalysed by 6,7-dimethyl-8-ribityllumazine synthase: ribH2 (DK51_3111), ribH (DK51_687).
7) 6,7-Dimethyl-8-(D-ribityl)lumazine <=> Riboflavin. 2 6,7-Dimethyl-8-(D-ribityl)lumazine <=> Riboflavin + 5-Amino-6-(1-D-ribitylamino)uracil (R00066, EC 2.5.1.9). Catalysed by riboflavin synthase: ribE (DK51_688).
8) Riboflavin <=> FMN. ATP + Riboflavin <=> ADP + FMN (R00549, EC 2.7.1.26). Catalysed by riboflavin kinase / FMN adenylyltransferase: ribF (DK51_2434).
9) FMN <=> FAD. ATP + FMN <=> Diphosphate + FAD (R00161, EC 2.7.7.2). Catalysed by riboflavin kinase / FMN adenylyltransferase: ribF.

[Methionine biosynthesis, aspartate => homoserine => methionine (module M00017, partly present)]
1) L-Aspartate <=> 4-Phospho-L-aspartate. Reaction R00480 (DK51_1741), as in step 1 of module M00016.
2) 4-Phospho-L-aspartate <=> L-Aspartate 4-semialdehyde. Reaction R02291 (asd), as in step 2 of module M00016.
3) L-Aspartate 4-semialdehyde <=> L-Homoserine. Reaction R01773 (DK51_206), as in step 3 of module M00018. Alternatively: Reaction R01775 (DK51_206), as in step 3 of module M00018.
4) L-Homoserine <=> O-Succinyl-L-homoserine. Succinyl-CoA + L-Homoserine <=> CoA + O-Succinyl-L-homoserine (R01777, EC 2.3.1.46). Catalysed by homoserine O-succinyltransferase/O-acetyltransferase: metA (DK51_2199).
5) O-Succinyl-L-homoserine <=> L-Cystathionine. Reaction R03260. No gene is listed for this step.
6) From the product of step 3: L-Homoserine <=> O-Phospho-L-homoserine. Reaction R01771 (thrB), as in step 4 of module M00018.
7) O-Phospho-L-homoserine <=> L-Cystathionine. Reaction R13363. No gene is listed for this step.
8) L-Cystathionine <=> L-Homocysteine. L-Cystathionine + H2O <=> L-Homocysteine + Ammonia + Pyruvate (R01286, EC 4.4.1.13). Catalysed by cysteine-S-conjugate beta-lyase: metC (DK51_713).
9) L-Homocysteine <=> L-Methionine. 5-Methyltetrahydrofolate + L-Homocysteine <=> Tetrahydrofolate + L-Methionine (R00946, EC 2.1.1.13). Catalysed by 5-methyltetrahydrofolate--homocysteine methyltransferase: metH (DK51_1264).

[Pimeloyl-ACP biosynthesis, BioC-BioH pathway, malonyl-ACP => pimeloyl-ACP (module M00572, partly present)]
1) Malonyl-[acyl-carrier protein] <=> Malonyl-[acp] methyl ester. Reaction R09543. No gene is listed for this step.
2) Malonyl-[acp] methyl ester <=> 3-Ketoglutaryl-[acp] methyl ester. Malonyl-[acp] methyl ester + Malonyl-[acyl-carrier protein] <=> 3-Ketoglutaryl-[acp] methyl ester + CO2 + Acyl-carrier protein (R10115, EC 2.3.1.179, 2.3.1.41). Catalysed by 3-oxoacyl-[acyl-carrier-protein] synthase I: DK51_1457; 3-oxoacyl-[acyl-carrier-protein] synthase II: DK51_608, DK51_609, fabF.
3) 3-Ketoglutaryl-[acp] methyl ester <=> 3-Hydroxyglutaryl-[acp] methyl ester. 3-Ketoglutaryl-[acp] methyl ester + NADPH + H+ <=> 3-Hydroxyglutaryl-[acp] methyl ester + NADP+ (R10116, EC 1.1.1.100). Catalysed by 3-oxoacyl-[acyl-carrier protein] reductase: DK51_2584, DK51_2805, DK51_3033, fabG.
4) 3-Hydroxyglutaryl-[acp] methyl ester <=> Enoylglutaryl-[acp] methyl ester. 3-Hydroxyglutaryl-[acp] methyl ester <=> Enoylglutaryl-[acp] methyl ester + H2O (R10117, EC 4.2.1.59). Catalysed by 3-hydroxyacyl-[acyl-carrier-protein] dehydratase: fabZ.
5) Enoylglutaryl-[acp] methyl ester <=> Glutaryl-[acp] methyl ester. Enoylglutaryl-[acp] methyl ester + NADPH + H+ <=> Glutaryl-[acp] methyl ester + NADP+ (R10118, EC 1.3.1.10). Catalysed by enoyl-[acyl-carrier protein] reductase I: DK51_1016, DK51_1458.
6) Glutaryl-[acp] methyl ester <=> 3-Ketopimeloyl-[acp] methyl ester. Glutaryl-[acp] methyl ester + Malonyl-[acyl-carrier protein] <=> 3-Ketopimeloyl-[acp] methyl ester + CO2 + Acyl-carrier protein (R10119, EC 2.3.1.179, 2.3.1.41). Catalysed by 3-oxoacyl-[acyl-carrier-protein] synthase I: DK51_1457; 3-oxoacyl-[acyl-carrier-protein] synthase II: DK51_608, DK51_609, fabF.
7) 3-Ketopimeloyl-[acp] methyl ester <=> 3-Hydroxypimeloyl-[acp] methyl ester. 3-Ketopimeloyl-[acp] methyl ester + NADPH + H+ <=> 3-Hydroxypimeloyl-[acp] methyl ester + NADP+ (R10120, EC 1.1.1.100). Catalysed by 3-oxoacyl-[acyl-carrier protein] reductase: DK51_2584, DK51_2805, DK51_3033, fabG.
8) 3-Hydroxypimeloyl-[acp] methyl ester <=> Enoylpimeloyl-[acp] methyl ester. 3-Hydroxypimeloyl-[acp] methyl ester <=> Enoylpimeloyl-[acp] methyl ester + H2O (R10121, EC 4.2.1.59). Catalysed by 3-hydroxyacyl-[acyl-carrier-protein] dehydratase: fabZ.
9) Enoylpimeloyl-[acp] methyl ester <=> Pimeloyl-[acyl-carrier protein] methyl ester. Enoylpimeloyl-[acp] methyl ester + NADPH + H+ <=> Pimeloyl-[acyl-carrier protein] methyl ester + NADP+ (R10122, EC 1.3.1.10). Catalysed by enoyl-[acyl-carrier protein] reductase I: DK51_1016, DK51_1458.
10) Pimeloyl-[acyl-carrier protein] methyl ester <=> Pimeloyl-[acyl-carrier protein]. Reaction R09725. No gene is listed for this step.

[C5 isoprenoid biosynthesis, non-mevalonate pathway (module M00096, partly present)]
1) D-Glyceraldehyde 3-phosphate + Pyruvate <=> 1-Deoxy-D-xylulose 5-phosphate. Pyruvate + D-Glyceraldehyde 3-phosphate <=> 1-Deoxy-D-xylulose 5-phosphate + CO2 (R05636, EC 2.2.1.7). Catalysed by 1-deoxy-D-xylulose-5-phosphate synthase: dxs (DK51_1001).
2) 1-Deoxy-D-xylulose 5-phosphate <=> 2-C-Methyl-D-erythritol 4-phosphate. Reaction R05688. No gene is listed for this step.
3) 2-C-Methyl-D-erythritol 4-phosphate <=> 4-(Cytidine 5'-diphospho)-2-C-methyl-D-erythritol. 2-C-Methyl-D-erythritol 4-phosphate + CTP <=> 4-(Cytidine 5'-diphospho)-2-C-methyl-D-erythritol + Diphosphate (R05633, EC 2.7.7.60). Catalysed by 2-C-methyl-D-erythritol 4-phosphate cytidylyltransferase / 2-C-methyl-D-erythritol 2,4-cyclodiphosphate synthase: ispD (DK51_347).
4) 4-(Cytidine 5'-diphospho)-2-C-methyl-D-erythritol <=> 2-Phospho-4-(cytidine 5'-diphospho)-2-C-methyl-D-erythritol. 4-(Cytidine 5'-diphospho)-2-C-methyl-D-erythritol + ATP <=> 2-Phospho-4-(cytidine 5'-diphospho)-2-C-methyl-D-erythritol + ADP (R05634, EC 2.7.1.148). Catalysed by 4-diphosphocytidyl-2-C-methyl-D-erythritol kinase: ispE (DK51_1039).
5) 2-Phospho-4-(cytidine 5'-diphospho)-2-C-methyl-D-erythritol <=> 2-C-Methyl-D-erythritol 2,4-cyclodiphosphate. 2-Phospho-4-(cytidine 5'-diphospho)-2-C-methyl-D-erythritol <=> 2-C-Methyl-D-erythritol 2,4-cyclodiphosphate + CMP (R05637, EC 4.6.1.12). Catalysed by 2-C-methyl-D-erythritol 4-phosphate cytidylyltransferase / 2-C-methyl-D-erythritol 2,4-cyclodiphosphate synthase: ispD.
6) 2-C-Methyl-D-erythritol 2,4-cyclodiphosphate <=> 1-Hydroxy-2-methyl-2-butenyl 4-diphosphate. 2-C-Methyl-D-erythritol 2,4-cyclodiphosphate + 2 Reduced ferredoxin <=> 1-Hydroxy-2-methyl-2-butenyl 4-diphosphate + H2O + 2 Oxidized ferredoxin (R08689, EC 1.17.7.1). Catalysed by (E)-4-hydroxy-3-methylbut-2-enyl-diphosphate synthase: ispG (DK51_1828). Alternatively: 1-Hydroxy-2-methyl-2-butenyl 4-diphosphate + H2O + Oxidized flavodoxin <=> 2-C-Methyl-D-erythritol 2,4-cyclodiphosphate + Reduced flavodoxin (R10859, EC 1.17.7.3). Catalysed by (E)-4-hydroxy-3-methylbut-2-enyl-diphosphate synthase: ispG.
7) 1-Hydroxy-2-methyl-2-butenyl 4-diphosphate <=> Isopentenyl diphosphate. 1-Hydroxy-2-methyl-2-butenyl 4-diphosphate + 2 Reduced ferredoxin + 2 H+ <=> Isopentenyl diphosphate + 2 Oxidized ferredoxin + H2O (R05884, EC 1.17.7.4). Catalysed by 4-hydroxy-3-methylbut-2-en-1-yl diphosphate reductase: ispH (DK51_964).
8) Isopentenyl diphosphate <=> Dimethylallyl diphosphate. Reaction R01123. No gene is listed for this step.

[Ubiquinone biosynthesis, O2-independent, prokaryotes, chorismate (+ polyprenyl-PP) => ubiquinol (module M00989, partly present)]
1) Chorismate <=> 4-Hydroxybenzoate. Reaction R01302. No gene is listed for this step.
2) 4-Hydroxybenzoate + all-trans-Polyprenyl diphosphate <=> 4-Hydroxy-3-polyprenylbenzoate. all-trans-Polyprenyl diphosphate + 4-Hydroxybenzoate <=> 4-Hydroxy-3-polyprenylbenzoate + Diphosphate (R05000, EC 2.5.1.39). Catalysed by 4-hydroxybenzoate polyprenyltransferase: ubiA (DK51_1020).
3) 4-Hydroxy-3-polyprenylbenzoate <=> 2-Polyprenylphenol. 2-Polyprenylphenol + CO2 <=> 4-Hydroxy-3-polyprenylbenzoate (R04985, EC 4.1.1.98). Catalysed by 4-hydroxy-3-polyprenylbenzoate decarboxylase: ubiD (DK51_2346); flavin prenyltransferase: DK51_2345.
4) 2-Polyprenylphenol <=> 2-Polyprenyl-6-hydroxyphenol. 2-Polyprenylphenol + Prephenate + Acceptor <=> 2-Polyprenyl-6-hydroxyphenol + Phenylpyruvate + CO2 + Reduced acceptor (R13439, EC 1.97.1.15). Catalysed by 2-(all-trans-polyprenyl)phenol 6-hydroxylase (prephenate) UbiU: DK51_2348; 2-(all-trans-polyprenyl)phenol 6-hydroxylase (prephenate) UbiV: DK51_2349.
5) 2-Polyprenyl-6-hydroxyphenol <=> 2-Polyprenyl-6-methoxyphenol. 2-Polyprenyl-6-hydroxyphenol + S-Adenosyl-L-methionine <=> 2-Polyprenyl-6-methoxyphenol + S-Adenosyl-L-homocysteine (R08769, EC 2.1.1.222). Catalysed by 2-polyprenyl-6-hydroxyphenyl methylase / 3-demethylubiquinone-9 3-methyltransferase: ubiG (DK51_1740).
6) 2-Polyprenyl-6-methoxyphenol <=> 2-Methoxy-6-all-trans-polyprenyl-1,4-benzoquinol. 2-Polyprenyl-6-methoxyphenol + Prephenate + Acceptor <=> 2-Methoxy-6-all-trans-polyprenyl-1,4-benzoquinol + Phenylpyruvate + CO2 + Reduced acceptor (R13440, EC 1.97.1.15). Catalysed by 2-(all-trans-polyprenyl)phenol 6-hydroxylase (prephenate) UbiU: DK51_2348; 2-(all-trans-polyprenyl)phenol 6-hydroxylase (prephenate) UbiV: DK51_2349.
7) 2-Methoxy-6-all-trans-polyprenyl-1,4-benzoquinol <=> 5-Methoxy-2-methyl-3-(all-trans-polyprenyl)benzene-1,4-diol. S-Adenosyl-L-methionine + 2-Methoxy-6-all-trans-polyprenyl-1,4-benzoquinol <=> S-Adenosyl-L-homocysteine + 5-Methoxy-2-methyl-3-(all-trans-polyprenyl)benzene-1,4-diol (R09737, EC 2.1.1.201). Catalysed by demethylmenaquinone methyltransferase / 2-methoxy-6-polyprenyl-1,4-benzoquinol methylase: DK51_2757.
8) 5-Methoxy-2-methyl-3-(all-trans-polyprenyl)benzene-1,4-diol <=> 3-Demethylubiquinol. 5-Methoxy-2-methyl-3-(all-trans-polyprenyl)benzene-1,4-diol + Prephenate + Acceptor <=> 3-Demethylubiquinol + Phenylpyruvate + CO2 + Reduced acceptor (R13441, EC 1.97.1.15). Catalysed by 2-(all-trans-polyprenyl)phenol 6-hydroxylase (prephenate) UbiU: DK51_2348; 2-(all-trans-polyprenyl)phenol 6-hydroxylase (prephenate) UbiV: DK51_2349.
9) 3-Demethylubiquinol <=> Ubiquinol. S-Adenosyl-L-methionine + 3-Demethylubiquinol <=> S-Adenosyl-L-homocysteine + Ubiquinol (R12657, EC 2.1.1.64). Catalysed by 2-polyprenyl-6-hydroxyphenyl methylase / 3-demethylubiquinone-9 3-methyltransferase: ubiG.

[De novo pyrimidine biosynthesis, glutamine (+ PRPP) => UMP (module M00051, partly present)]
1) L-Glutamine <=> Carbamoyl phosphate. 2 ATP + L-Glutamine + HCO3- + H2O <=> 2 ADP + Orthophosphate + L-Glutamate + Carbamoyl phosphate (R00575, EC 6.3.5.5). Catalysed by carbamoyl-phosphate synthase large subunit: carB (DK51_7); carbamoyl-phosphate synthase small subunit: carA (DK51_11).
2) Carbamoyl phosphate <=> N-Carbamoyl-L-aspartate. Carbamoyl phosphate + L-Aspartate <=> Orthophosphate + N-Carbamoyl-L-aspartate (R01397, EC 2.1.3.2). Catalysed by aspartate carbamoyltransferase catalytic subunit: pyrB (DK51_2096).
3) N-Carbamoyl-L-aspartate <=> (S)-Dihydroorotate. (S)-Dihydroorotate + H2O <=> N-Carbamoyl-L-aspartate (R01993, EC 3.5.2.3). Catalysed by dihydroorotase: pyrC (DK51_2095), pyrC (DK51_782).
4) (S)-Dihydroorotate <=> Orotate. (S)-Dihydroorotate + Quinone <=> Orotate + Hydroquinone (R01868, EC 1.3.5.2). Catalysed by dihydroorotate dehydrogenase: pyrD (DK51_1115).
5) Orotate + 5-Phospho-alpha-D-ribose 1-diphosphate <=> Orotidine 5'-phosphate. Orotidine 5'-phosphate + Diphosphate <=> Orotate + 5-Phospho-alpha-D-ribose 1-diphosphate (R01870, EC 2.4.2.10). Catalysed by orotate phosphoribosyltransferase: pyrE (DK51_796).
6) Orotidine 5'-phosphate <=> UMP. Orotidine 5'-phosphate <=> UMP + CO2 (R00965, EC 4.1.1.23). Catalysed by orotidine-5'-phosphate decarboxylase: pyrF (DK51_1497).

[Pyridoxal phosphate biosynthesis, erythrose-4P => pyridoxal-P (module M00124, partly present)]
1) D-Erythrose 4-phosphate <=> 4-Phospho-D-erythronate. Reaction R01825. No gene is listed for this step.
2) 4-Phospho-D-erythronate <=> 2-Oxo-3-hydroxy-4-phosphobutanoate. Reaction R04210. No gene is listed for this step.
3) 2-Oxo-3-hydroxy-4-phosphobutanoate <=> O-Phospho-4-hydroxy-L-threonine. O-Phospho-4-hydroxy-L-threonine + 2-Oxoglutarate <=> 2-Oxo-3-hydroxy-4-phosphobutanoate + L-Glutamate (R05085, EC 2.6.1.52). Catalysed by phosphoserine aminotransferase: DK51_1907.
4) O-Phospho-4-hydroxy-L-threonine <=> 2-Amino-3-oxo-4-phosphonooxybutyrate. O-Phospho-4-hydroxy-L-threonine + NAD+ <=> 2-Amino-3-oxo-4-phosphonooxybutyrate + NADH + H+ (R05681, EC 1.1.1.262). Catalysed by 4-hydroxythreonine-4-phosphate dehydrogenase: pdxA (DK51_767).
